One subsystem of Lactobacillus crispatus 2029 (Tjmoutinho/Lactobacillus), a genome-scale metabolic model of Lactobacillus crispatus 2029: 8 reactions and 7 genes.
The model file names no subsystems; reactions are grouped by the subsystem or pathway that their identifiers have in BiGG, VMH, KEGG or MetaCyc, so a group may be only a fragment of its pathway.

- H2O + Nicotinamide → NH3 + Niacin in the cytosol. Nicotinamide amidohydrolase (EC 3.5.1.19, 3.5.1.4), encoded by 1381118_._3_._peg_._2328.
- PPi + Nicotinate ribonucleotide ⇌ PRPP + Niacin in the cytosol. Nicotinate D-ribonucleotide:diphosphate phosphoribosyltransferase (EC 2.4.2.11), encoded by 1381118_._3_._peg_._283.
- H+ + PRPP + Quinolinate → CO2 + PPi + Nicotinate ribonucleotide in the cytosol. Nicotinate-nucleotide:pyrophosphate phosphoribosyltransferase (carboxylating) (EC 2.4.2.19), encoded by 1381118_._3_._peg_._1169.
- ATP + Nicotinate ribonucleotide ⇌ PPi + Deamido-NAD in the cytosol. ATP:nicotinamide-nucleotide adenylyltransferase (EC 2.7.7.1, 2.7.7.18), encoded by 1381118_._3_._peg_._2008 or 1381118_._3_._peg_._2008.
- ATP + NH3 + Deamido-NAD → NAD + PPi + AMP + 2 H+ in the cytosol. deamido-NAD+:ammonia ligase (AMP-forming) (EC 6.3.1.5, 6.3.5.1), encoded by 1381118_._3_._peg_._282.
- ATP + N-Ribosylnicotinamide ⇌ ADP + H+ + Nicotinamide ribonucleotide in the cytosol. ATP:N-ribosylnicotinamide 5'-phosphotransferase (EC 2.7.1.22), encoded by 1381118_._3_._peg_._1074.
- ATP + Nicotinamide ribonucleotide ⇌ NAD + PPi in the cytosol. ATP:nicotinamide-nucleotide adenylyltransferase (EC 2.7.7.1, 2.7.7.18), encoded by 1381118_._3_._peg_._2008.
- ATP + NAD ⇌ NADP + ADP + H+ in the cytosol. ATP:NAD+ 2'-phosphotransferase (EC 2.7.1.23), encoded by 1381118_._3_._peg_._2118.

Subsystem: Nicotinate and nicotinamide metabolism